One subsystem of Path2Models BMID000000142626, a genome-scale metabolic model of Yersinia enterocolitica subsp. palearctica serotype O:3 (strain DSM 13030 / CIP 106945 / Y11): 3 reactions and 3 genes.
The model assigns no subsystems; reactions are grouped by the KEGG pathway of their KEGG reaction, so a group may be only a fragment of its pathway. Arrows are two-way because the pipeline did not curate directions.

- 3-methyl-2-oxobutanoate + L-glutamate <=> L-valine zwitterion + 2-oxoglutarate in the intracellular. L-Valine:2-oxoglutarate aminotransferase (EC 2.6.1.42, 2.6.1.6), encoded by Y11_RS15795 or Y11_RS01015 or Y11_RS14275.
- 2-oxoglutarate + L-isoleucine zwitterion <=> (S)-3-methyl-2-oxovalerate + L-glutamate in the intracellular. L-Isoleucine:2-oxoglutarate aminotransferase (EC 2.6.1.42, 2.6.1.67), encoded by Y11_RS15795.
- 4-methyl-2-oxopentanoate + L-glutamate <=> L-leucine zwitterion + 2-oxoglutarate in the intracellular. L-Leucine:2-oxoglutarate aminotransferase (EC 2.6.1.42, 2.6.1.6, 2.6.1.67), encoded by Y11_RS15795.

Genes: Y11_RS15795, Y11_RS01015, Y11_RS14275

Subsystem: Glucosinolate biosynthesis